Arginine biosynthesis in Saccharomyces cerevisiae S288C
Subsystem of The Consensus Genome-Scale Metabolic Model of Yeast (hongzhonglu/digital_cell_course), a genome-scale metabolic model of Saccharomyces cerevisiae S288C. It holds 9 reactions and 8 genes.

reaction | equation | compartment | EC | gene rule | PMID
N-acteylglutamate synthase | acetyl-CoA + L-glutamate <=> CoA + H+ + N-acetyl-L-glutamate | mitochondrion | 2.3.1.1, 2.3.1.35 | ARG2 [YJL071W] or ARG7 [YMR062C] | -
acetylglutamate kinase | ATP + N-acetyl-L-glutamate => ADP + N-acetyl-L-gamma-glutamyl phosphate | mitochondrion | 1.2.1.38, 2.7.2.8 | ARG56 [YER069W] | -
N-acetyl-g-glutamyl-phosphate reductase | H+ + N-acetyl-L-gamma-glutamyl phosphate + NADPH => 2-acetamido-5-oxopentanoate + NADP(+) + phosphate | mitochondrion | 1.2.1.38, 2.7.2.8 | ARG56 [YER069W] | -
acteylornithine transaminase | 2-acetamido-5-oxopentanoate + L-glutamate => 2-oxoglutarate + N(2)-acetyl-L-ornithine | mitochondrion | 2.6.1.11 | ARG8 [YOL140W] | -
ornithine transacetylase | L-glutamate + N(2)-acetyl-L-ornithine => N-acetyl-L-glutamate + ornithine | mitochondrion | 2.3.1.1, 2.3.1.35 | ARG7 [YMR062C] | -
arginase | H2O + L-arginine => ornithine + urea | cytoplasm | 3.5.3.1 | CAR1 [YPL111W] | -
ornithine carbamoyltransferase | carbamoyl phosphate + ornithine => H+ + L-citrulline + phosphate | cytoplasm | 2.1.3.3 | ARG3 [YJL088W] | -
argininosuccinate synthase | ATP + L-aspartate + L-citrulline <=> (N(omega)-L-arginino)succinic acid + AMP + diphosphate + H+ | cytoplasm | 6.3.4.5 | ARG1 [YOL058W] | 35347
argininosuccinate lyase | (N(omega)-L-arginino)succinic acid <=> fumarate + L-arginine | cytoplasm | 4.3.2.1 | ARG4 [YHR018C] | -

Genes: ARG56, ARG8, CAR1, ARG4, ARG1, ARG2, ARG7, ARG3